Transport, extracellular in an organism or community that the file does not name (part 1 of 5)
Subsystem of skm_prot (Jeanne-Got/conquests), a genome-scale metabolic model of an organism or community that the file does not name. It holds 697 reactions and 110 genes.
The model file names no subsystems; reactions are grouped by the subsystem or pathway that their identifiers have in BiGG, VMH, KEGG or MetaCyc, so a group may be only a fragment of its pathway.

reaction | equation | compartment | EC | gene rule | PMID
hydrolysis of cholesterol ester by cholesterol esterase | H2O + cholesterol ester -> fatty acid anion + cholesterol + H+ | extracellular space | 3.1.1.13 | HGNC:6617 | -
RTOTAL transport | fatty acid anion [extracellular space] <-> fatty acid anion [cytoplasm] | several | - | - | -
uptake of Rtotal by enterocytes | fatty acid anion [extracellular space] + ATP(4-) [cytoplasm] + coenzyme A(4-) [cytoplasm] + 4 H+ [cytoplasm] -> fatty acyl-CoA [cytoplasm] + AMP(2-) [cytoplasm] + diphosphate(3-) [cytoplasm] | several | - | - | -
2-methylcitrate transport via diffusion | 2-methylcitrate(3-) [cytoplasm] <-> 2-methylcitrate(3-) [extracellular space] | several | - | - | -
3,4-Dihydroxyphenylethyleneglycol transport (diffusion) | 3,4-dihydroxyphenylethyleneglycol [cytoplasm] <-> 3,4-dihydroxyphenylethyleneglycol [extracellular space] | several | - | - | -
3,4-Dihydroxy-L-phenylalanine transport | L-dopa [extracellular space] <-> L-dopa [cytoplasm] | several | - | HGNC:17027 | -
3-amino-isobutyrate transport | (S)-3-aminoisobutyric acid [cytoplasm] -> (S)-3-aminoisobutyric acid [extracellular space] | several | - | - | -
3MLDA extracellular transport via diffusion | 1-methyl-4-imidazoleacetic acid [cytoplasm] <-> 1-methyl-4-imidazoleacetic acid [extracellular space] | several | - | - | -
glucuronidated compound transport | 5alpha-Dihydrotestosterone glucuronide [cytoplasm] + ATP(4-) [cytoplasm] + H2O [cytoplasm] -> 5alpha-Dihydrotestosterone glucuronide [extracellular space] + ADP(3-) [cytoplasm] + H+ [cytoplasm] + phosphate [cytoplasm] | several | - | HGNC:51 | -
5 alpha dihydrotesterone transport | 17beta-hydroxy-5alpha-androstan-3-one [extracellular space] <-> 17beta-hydroxy-5alpha-androstan-3-one [cytoplasm] | several | - | - | -
acetaldehyde reversible transport | acetaldehyde [extracellular space] <-> acetaldehyde [cytoplasm] | several | - | - | -
acetone transport via proton symport | Acetone [extracellular space] + H+ [extracellular space] <-> Acetone [cytoplasm] + H+ [cytoplasm] | several | - | HGNC:10922 or HGNC:10924 or HGNC:10928 | -
fatty acid transport via diffusion | all-cis-docosa-7,10,13,16-tetraenoic acid [extracellular space] <-> all-cis-docosa-7,10,13,16-tetraenoic acid [cytoplasm] | several | - | - | -
glucuronidated compound transport | androsterone 3-glucosiduronic acid [cytoplasm] + ATP(4-) [cytoplasm] + H2O [cytoplasm] -> ADP(3-) [cytoplasm] + androsterone 3-glucosiduronic acid [extracellular space] + H+ [cytoplasm] + phosphate [cytoplasm] | several | - | HGNC:51 | -
androsterone transport | androsterone [extracellular space] <-> androsterone [cytoplasm] | several | - | - | -
L-arabinoase extracellular transport | L-arabinose [extracellular space] <-> L-arabinose [cytoplasm] | several | - | - | -
arachidate transport by FAT | arachidate [extracellular space] -> arachidate [cytoplasm] | several | - | - | -
Biotin reversible transport via proton symport | biotinate [extracellular space] + H+ [extracellular space] <-> biotinate [cytoplasm] + H+ [cytoplasm] | several | - | HGNC:10922 | -
cAMP transport (ATP-dependent) | ATP(4-) [cytoplasm] + 3',5'-cyclic AMP(1-) [cytoplasm] + H2O [cytoplasm] -> ADP(3-) [cytoplasm] + 3',5'-cyclic AMP(1-) [extracellular space] + H+ [cytoplasm] + phosphate [cytoplasm] | several | - | HGNC:14639 or HGNC:55 or HGNC:56 | -
cGMP transport (ATP-dependent) | 3',5'-cyclic GMP(1-) [cytoplasm] + ATP(4-) [cytoplasm] + H2O [cytoplasm] -> 3',5'-cyclic GMP(1-) [extracellular space] + ADP(3-) [cytoplasm] + H+ [cytoplasm] + phosphate [cytoplasm] | several | - | HGNC:14639 or HGNC:55 or HGNC:56 | -
Choline uniport | choline [extracellular space] <-> choline [cytoplasm] | several | - | HGNC:10966 or HGNC:10969 | -
CO2 transporter via diffusion | CO2 [extracellular space] <-> CO2 [cytoplasm] | several | - | - | -
CO transporter via diffusion | carbon monoxide [cytoplasm] <-> carbon monoxide [extracellular space] | several | - | - | -
crmp hs transport | N-acylsphingosine 1-phosphate(2-) [cytoplasm] <-> N-acylsphingosine 1-phosphate(2-) [extracellular space] | several | - | - | -
L-carnitine reversible transport | (R)-carnitine [extracellular space] <-> (R)-carnitine [cytoplasm] | several | - | HGNC:10969 | -
fatty acid transport via diffusion | (4Z,7Z,10Z,13Z,16Z,19Z)-docosahexaenoate [extracellular space] <-> (4Z,7Z,10Z,13Z,16Z,19Z)-docosahexaenoate [cytoplasm] | several | - | - | -
cytosine transport via facilated diffusion | cytosine [extracellular space] <-> cytosine [cytoplasm] | several | - | HGNC:11004 | -
Cyanide transport via diffusion (extracellular to cytosol) | hydrogen cyanide [extracellular space] <-> hydrogen cyanide [cytoplasm] | several | - | - | -
diacylglycerol transport | diglyceride [extracellular space] <-> diglyceride [cytoplasm] | several | - | - | -
fatty acid transport via diffusion | (4Z,7Z,10Z,13Z,16Z)-docosa-4,7,10,13,16-pentaenoic acid [extracellular space] <-> (4Z,7Z,10Z,13Z,16Z)-docosa-4,7,10,13,16-pentaenoic acid [cytoplasm] | several | - | - | -
deoxycytidine transport via diffusion | 2'-deoxycytidine [extracellular space] <-> 2'-deoxycytidine [cytoplasm] | several | - | HGNC:11004 | -
bile acid intracellular transport | glycochenodeoxycholate [extracellular space] <-> glycochenodeoxycholate [cytoplasm] | several | - | - | -
deoyguanosine transport via diffusion | 2'-deoxyguanosine [extracellular space] <-> 2'-deoxyguanosine [cytoplasm] | several | - | HGNC:11004 | -
D-lactate transport via proton symport | H+ [extracellular space] + (R)-lactate [extracellular space] <-> H+ [cytoplasm] + (R)-lactate [cytoplasm] | several | - | HGNC:10922 or HGNC:10924 or HGNC:10928 or HGNC:16270 | -
fatty acid transport via diffusion | all-cis-icosa-8,11,14-trienoate [extracellular space] <-> all-cis-icosa-8,11,14-trienoate [cytoplasm] | several | - | HGNC:10999 | -
2,6 dimethylheptanoyl carnitine transport | 2,6 dimethylheptanoyl carnitine [cytoplasm] <-> 2,6 dimethylheptanoyl carnitine [extracellular space] | several | - | - | -
deoxyribose transport via diffusion | 2-deoxy-D-ribose [extracellular space] <-> 2-deoxy-D-ribose [cytoplasm] | several | - | - | -
deoxyuridine transport via diffusion | 2'-deoxyuridine [extracellular space] <-> 2'-deoxyuridine [cytoplasm] | several | - | HGNC:11004 | -
fatty acid transport via diffusion | icosatetraenoic acid [extracellular space] <-> icosatetraenoic acid [cytoplasm] | several | - | - | -
ethanol reversible transport | ethanol [extracellular space] <-> ethanol [cytoplasm] | several | - | - | -
iron (II) transport | iron(2+) [extracellular space] -> iron(2+) [cytoplasm] | several | - | - | -
D-fructose transport in via uniport | D-fructose [extracellular space] <-> D-fructose [cytoplasm] | several | - | HGNC:11006 or HGNC:11010 or HGNC:13445 or HGNC:13812 or HGNC:14239 | -
blood group intracellular transport | alpha-Neu5Ac-(2->3)-beta-D-Gal (1->4)-[alpha-L-Fuc-(1->3)]-beta-D-GlcNAc-(1->3)-beta-D-Gal-(1->4)-beta-D-Glc-(1<->1')-Cer [extracellular space] <-> alpha-Neu5Ac-(2->3)-beta-D-Gal (1->4)-[alpha-L-Fuc-(1->3)]-beta-D-GlcNAc-(1->3)-beta-D-Gal-(1->4)-beta-D-Glc-(1<->1')-Cer [cytoplasm] | several | - | - | -
galactose transport (uniport) | D-galactose [extracellular space] <-> D-galactose [cytoplasm] | several | - | HGNC:11005 or HGNC:11006 or HGNC:11007 or HGNC:13444 or HGNC:13812 | -
D-galactose transport  via proton symport | D-galactose [extracellular space] + 2 H+ [extracellular space] <-> D-galactose [cytoplasm] + 2 H+ [cytoplasm] | several | - | HGNC:11036 | -
galactose transport via sodium symport | D-galactose [extracellular space] + sodium(1+) [extracellular space] <-> D-galactose [cytoplasm] + sodium(1+) [cytoplasm] | several | - | HGNC:11037 or HGNC:22146 or HGNC:23155 | -
fatty acid electroneutral transport | palmitate [cytoplasm] + sodium(1+) [cytoplasm] <-> palmitate [extracellular space] + sodium(1+) [extracellular space] | several | - | HGNC:10995 or HGNC:10997 or HGNC:10998 | -
Alanine-Sodium symporter | L-alanine [extracellular space] + sodium(1+) [extracellular space] -> L-alanine [cytoplasm] + sodium(1+) [cytoplasm] | several | - | HGNC:11047 or HGNC:11057 or HGNC:11060 or HGNC:11061 or HGNC:13447 or HGNC:13448 or (HGNC:13557 and HGNC:27960) or HGNC:14679 or (HGNC:27960 and HGNC:29437) | -
L-alanine reversible transport via proton symport | L-alanine [extracellular space] + H+ [extracellular space] <-> L-alanine [cytoplasm] + H+ [cytoplasm] | several | - | HGNC:18761 or HGNC:18762 | -
Y+LAT2 Utilized transport | L-alanine [cytoplasm] + glycine [extracellular space] + sodium(1+) [extracellular space] -> L-alanine [extracellular space] + glycine [cytoplasm] + sodium(1+) [cytoplasm] | several | - | HGNC:11064 | -
Y+LAT2 Utilized transport | L-alanine [extracellular space] + glycine [cytoplasm] + sodium(1+) [extracellular space] -> L-alanine [cytoplasm] + glycine [extracellular space] + sodium(1+) [cytoplasm] | several | - | HGNC:11064 | -
Y+LAT2 Utilized transport | L-alanine [cytoplasm] + L-methionine [extracellular space] + sodium(1+) [extracellular space] -> L-alanine [extracellular space] + L-methionine [cytoplasm] + sodium(1+) [cytoplasm] | several | - | HGNC:11064 | -
Y+LAT2 Utilized transport | L-alanine [extracellular space] + L-methionine [cytoplasm] + sodium(1+) [extracellular space] -> L-alanine [cytoplasm] + L-methionine [extracellular space] + sodium(1+) [cytoplasm] | several | - | HGNC:11064 | -
Y+LAT2 Utilized transport | L-alanine [cytoplasm] + sodium(1+) [extracellular space] + L-tryptophan [extracellular space] -> L-alanine [extracellular space] + sodium(1+) [cytoplasm] + L-tryptophan [cytoplasm] | several | - | HGNC:11064 | -
Y+LAT2 Utilized transport | L-alanine [extracellular space] + sodium(1+) [extracellular space] + L-tryptophan [cytoplasm] -> L-alanine [cytoplasm] + sodium(1+) [cytoplasm] + L-tryptophan [extracellular space] | several | - | HGNC:11064 | -
Y+LAT2 Utilized transport | L-alanine [cytoplasm] + sodium(1+) [extracellular space] + L-phenylalanine [extracellular space] -> L-alanine [extracellular space] + sodium(1+) [cytoplasm] + L-phenylalanine [cytoplasm] | several | - | HGNC:11064 | -
Y+LAT2 Utilized transport | L-alanine [extracellular space] + sodium(1+) [extracellular space] + L-phenylalanine [cytoplasm] -> L-alanine [cytoplasm] + sodium(1+) [cytoplasm] + L-phenylalanine [extracellular space] | several | - | HGNC:11064 | -
Y+LAT2 Utilized transport | L-alanine [cytoplasm] + sodium(1+) [extracellular space] + L-tyrosine [extracellular space] -> L-alanine [extracellular space] + sodium(1+) [cytoplasm] + L-tyrosine [cytoplasm] | several | - | HGNC:11064 | -
Y+LAT2 Utilized transport | L-alanine [extracellular space] + sodium(1+) [extracellular space] + L-tyrosine [cytoplasm] -> L-alanine [cytoplasm] + sodium(1+) [cytoplasm] + L-tyrosine [extracellular space] | several | - | HGNC:11064 | -
Y+LAT2 Utilized transport | L-alanine [cytoplasm] + L-leucine [extracellular space] + sodium(1+) [extracellular space] -> L-alanine [extracellular space] + L-leucine [cytoplasm] + sodium(1+) [cytoplasm] | several | - | HGNC:11064 | -
Y+LAT2 Utilized transport | L-alanine [extracellular space] + L-leucine [cytoplasm] + sodium(1+) [extracellular space] -> L-alanine [cytoplasm] + L-leucine [extracellular space] + sodium(1+) [cytoplasm] | several | - | HGNC:11064 | -
Y+LAT2 Utilized transport | L-alanine [cytoplasm] + sodium(1+) [extracellular space] + L-proline [extracellular space] -> L-alanine [extracellular space] + sodium(1+) [cytoplasm] + L-proline [cytoplasm] | several | - | HGNC:11064 | -
Y+LAT2 Utilized transport | L-alanine [extracellular space] + sodium(1+) [extracellular space] + L-proline [cytoplasm] -> L-alanine [cytoplasm] + sodium(1+) [cytoplasm] + L-proline [extracellular space] | several | - | HGNC:11064 | -
Y+LAT2 Utilized transport | L-alanine [cytoplasm] + sodium(1+) [extracellular space] + L-valine [extracellular space] -> L-alanine [extracellular space] + sodium(1+) [cytoplasm] + L-valine [cytoplasm] | several | - | HGNC:11064 | -
Y+LAT2 Utilized transport | L-alanine [extracellular space] + sodium(1+) [extracellular space] + L-valine [cytoplasm] -> L-alanine [cytoplasm] + sodium(1+) [cytoplasm] + L-valine [extracellular space] | several | - | HGNC:11064 | -
Y+LAT2 Utilized transport | L-alanine [cytoplasm] + L-homoserine [extracellular space] + sodium(1+) [extracellular space] -> L-alanine [extracellular space] + L-homoserine [cytoplasm] + sodium(1+) [cytoplasm] | several | - | HGNC:11064 | -
Y+LAT2 Utilized transport | L-alanine [extracellular space] + L-homoserine [cytoplasm] + sodium(1+) [extracellular space] -> L-alanine [cytoplasm] + L-homoserine [extracellular space] + sodium(1+) [cytoplasm] | several | - | HGNC:11064 | -
Y+LAT2 Utilized transport | L-alanine [cytoplasm] + L-isoleucine [extracellular space] + sodium(1+) [extracellular space] -> L-alanine [extracellular space] + L-isoleucine [cytoplasm] + sodium(1+) [cytoplasm] | several | - | HGNC:11064 | -
Y+LAT2 Utilized transport | L-alanine [extracellular space] + L-isoleucine [cytoplasm] + sodium(1+) [extracellular space] -> L-alanine [cytoplasm] + L-isoleucine [extracellular space] + sodium(1+) [cytoplasm] | several | - | HGNC:11064 | -
Y+LAT2 Utilized transport | glycine [cytoplasm] + L-isoleucine [extracellular space] + sodium(1+) [extracellular space] -> glycine [extracellular space] + L-isoleucine [cytoplasm] + sodium(1+) [cytoplasm] | several | - | HGNC:11064 | -
glycine reversible transport via proton symport | glycine [extracellular space] + H+ [extracellular space] <-> glycine [cytoplasm] + H+ [cytoplasm] | several | - | HGNC:18761 or HGNC:18762 | -
Y+LAT2 Utilized transport | L-glutamine [extracellular space] + glycine [cytoplasm] + sodium(1+) [extracellular space] -> L-glutamine [cytoplasm] + glycine [extracellular space] + sodium(1+) [cytoplasm] | several | - | HGNC:11064 | -
Y+LAT2 Utilized transport | L-glutamine [cytoplasm] + glycine [extracellular space] + sodium(1+) [extracellular space] -> L-glutamine [extracellular space] + glycine [cytoplasm] + sodium(1+) [cytoplasm] | several | - | HGNC:11064 | -
L-glutamine reversible transport via sodium symport | L-glutamine [extracellular space] + sodium(1+) [extracellular space] -> L-glutamine [cytoplasm] + sodium(1+) [cytoplasm] | several | - | HGNC:11047 or HGNC:13447 or HGNC:13448 or (HGNC:13557 and HGNC:27960) or HGNC:14679 or (HGNC:27960 and HGNC:29437) | -
Y+LAT2 Utilized transport | L-glutamine [cytoplasm] + L-methionine [extracellular space] + sodium(1+) [extracellular space] -> L-glutamine [extracellular space] + L-methionine [cytoplasm] + sodium(1+) [cytoplasm] | several | - | HGNC:11064 | -
Y+LAT2 Utilized transport | L-glutamine [extracellular space] + L-methionine [cytoplasm] + sodium(1+) [extracellular space] -> L-glutamine [cytoplasm] + L-methionine [extracellular space] + sodium(1+) [cytoplasm] | several | - | HGNC:11064 | -
Y+LAT2 Utilized transport | L-glutamine [cytoplasm] + sodium(1+) [extracellular space] + L-tryptophan [extracellular space] -> L-glutamine [extracellular space] + sodium(1+) [cytoplasm] + L-tryptophan [cytoplasm] | several | - | HGNC:11064 | -
Y+LAT2 Utilized transport | L-glutamine [extracellular space] + sodium(1+) [extracellular space] + L-tryptophan [cytoplasm] -> L-glutamine [cytoplasm] + sodium(1+) [cytoplasm] + L-tryptophan [extracellular space] | several | - | HGNC:11064 | -
Y+LAT2 Utilized transport | L-glutamine [cytoplasm] + sodium(1+) [extracellular space] + L-phenylalanine [extracellular space] -> L-glutamine [extracellular space] + sodium(1+) [cytoplasm] + L-phenylalanine [cytoplasm] | several | - | HGNC:11064 | -
Y+LAT2 Utilized transport | L-glutamine [extracellular space] + sodium(1+) [extracellular space] + L-phenylalanine [cytoplasm] -> L-glutamine [cytoplasm] + sodium(1+) [cytoplasm] + L-phenylalanine [extracellular space] | several | - | HGNC:11064 | -
Y+LAT2 Utilized transport | L-glutamine [cytoplasm] + sodium(1+) [extracellular space] + L-tyrosine [extracellular space] -> L-glutamine [extracellular space] + sodium(1+) [cytoplasm] + L-tyrosine [cytoplasm] | several | - | HGNC:11064 | -
Y+LAT2 Utilized transport | L-glutamine [extracellular space] + sodium(1+) [extracellular space] + L-tyrosine [cytoplasm] -> L-glutamine [cytoplasm] + sodium(1+) [cytoplasm] + L-tyrosine [extracellular space] | several | - | HGNC:11064 | -
Y+LAT2 Utilized transport | L-glutamine [cytoplasm] + L-leucine [extracellular space] + sodium(1+) [extracellular space] -> L-glutamine [extracellular space] + L-leucine [cytoplasm] + sodium(1+) [cytoplasm] | several | - | HGNC:11064 | -
Y+LAT2 Utilized transport | L-glutamine [extracellular space] + L-leucine [cytoplasm] + sodium(1+) [extracellular space] -> L-glutamine [cytoplasm] + L-leucine [extracellular space] + sodium(1+) [cytoplasm] | several | - | HGNC:11064 | -
Y+LAT2 Utilized transport | L-glutamine [cytoplasm] + sodium(1+) [extracellular space] + L-proline [extracellular space] -> L-glutamine [extracellular space] + sodium(1+) [cytoplasm] + L-proline [cytoplasm] | several | - | HGNC:11064 | -
Y+LAT2 Utilized transport | L-glutamine [extracellular space] + sodium(1+) [extracellular space] + L-proline [cytoplasm] -> L-glutamine [cytoplasm] + sodium(1+) [cytoplasm] + L-proline [extracellular space] | several | - | HGNC:11064 | -
Y+LAT2 Utilized transport | L-glutamine [cytoplasm] + sodium(1+) [extracellular space] + L-valine [extracellular space] -> L-glutamine [extracellular space] + sodium(1+) [cytoplasm] + L-valine [cytoplasm] | several | - | HGNC:11064 | -
Y+LAT2 Utilized transport | L-glutamine [extracellular space] + sodium(1+) [extracellular space] + L-valine [cytoplasm] -> L-glutamine [cytoplasm] + sodium(1+) [cytoplasm] + L-valine [extracellular space] | several | - | HGNC:11064 | -
Y+LAT2 Utilized transport | L-glutamine [cytoplasm] + L-homoserine [extracellular space] + sodium(1+) [extracellular space] -> L-glutamine [extracellular space] + L-homoserine [cytoplasm] + sodium(1+) [cytoplasm] | several | - | HGNC:11064 | -
Y+LAT2 Utilized transport | L-glutamine [extracellular space] + L-homoserine [cytoplasm] + sodium(1+) [extracellular space] -> L-glutamine [cytoplasm] + L-homoserine [extracellular space] + sodium(1+) [cytoplasm] | several | - | HGNC:11064 | -
Y+LAT2 Utilized transport | L-glutamine [cytoplasm] + L-isoleucine [extracellular space] + sodium(1+) [extracellular space] -> L-glutamine [extracellular space] + L-isoleucine [cytoplasm] + sodium(1+) [cytoplasm] | several | - | HGNC:11064 | -
Y+LAT2 Utilized transport | L-glutamine [extracellular space] + L-isoleucine [cytoplasm] + sodium(1+) [extracellular space] -> L-glutamine [cytoplasm] + L-isoleucine [extracellular space] + sodium(1+) [cytoplasm] | several | - | HGNC:11064 | -
Y+LAT2 Utilized transport | L-isoleucine [extracellular space] + sodium(1+) [extracellular space] + L-serine [cytoplasm] -> L-isoleucine [cytoplasm] + sodium(1+) [cytoplasm] + L-serine [extracellular space] | several | - | HGNC:11064 | -
Y+LAT2 Utilized transport | glycine [extracellular space] + L-isoleucine [cytoplasm] + sodium(1+) [extracellular space] -> glycine [cytoplasm] + L-isoleucine [extracellular space] + sodium(1+) [cytoplasm] | several | - | HGNC:11064 | -
Y+LAT2 Utilized transport | glycine [cytoplasm] + sodium(1+) [extracellular space] + L-serine [extracellular space] -> glycine [extracellular space] + sodium(1+) [cytoplasm] + L-serine [cytoplasm] | several | - | HGNC:11064 | -
glycine transport via sodium symport | glycine [extracellular space] + sodium(1+) [extracellular space] -> glycine [cytoplasm] + sodium(1+) [cytoplasm] | several | - | HGNC:11047 or HGNC:13447 or HGNC:13448 or (HGNC:13557 and HGNC:27960) or HGNC:14679 or (HGNC:27960 and HGNC:29437) | -
Y+LAT2 Utilized transport | glycine [cytoplasm] + L-methionine [extracellular space] + sodium(1+) [extracellular space] -> glycine [extracellular space] + L-methionine [cytoplasm] + sodium(1+) [cytoplasm] | several | - | HGNC:11064 | -
Y+LAT2 Utilized transport | glycine [extracellular space] + sodium(1+) [extracellular space] + L-serine [cytoplasm] -> glycine [cytoplasm] + sodium(1+) [cytoplasm] + L-serine [extracellular space] | several | - | HGNC:11064 | -
Y+LAT2 Utilized transport | glycine [cytoplasm] + sodium(1+) [extracellular space] + L-tryptophan [extracellular space] -> glycine [extracellular space] + sodium(1+) [cytoplasm] + L-tryptophan [cytoplasm] | several | - | HGNC:11064 | -
Y+LAT2 Utilized transport | glycine [extracellular space] + L-methionine [cytoplasm] + sodium(1+) [extracellular space] -> glycine [cytoplasm] + L-methionine [extracellular space] + sodium(1+) [cytoplasm] | several | - | HGNC:11064 | -
Y+LAT2 Utilized transport | glycine [cytoplasm] + sodium(1+) [extracellular space] + L-phenylalanine [extracellular space] -> glycine [extracellular space] + sodium(1+) [cytoplasm] + L-phenylalanine [cytoplasm] | several | - | HGNC:11064 | -
Y+LAT2 Utilized transport | glycine [extracellular space] + sodium(1+) [extracellular space] + L-tryptophan [cytoplasm] -> glycine [cytoplasm] + sodium(1+) [cytoplasm] + L-tryptophan [extracellular space] | several | - | HGNC:11064 | -
Y+LAT2 Utilized transport | glycine [cytoplasm] + sodium(1+) [extracellular space] + L-tyrosine [extracellular space] -> glycine [extracellular space] + sodium(1+) [cytoplasm] + L-tyrosine [cytoplasm] | several | - | HGNC:11064 | -
Y+LAT2 Utilized transport | glycine [extracellular space] + sodium(1+) [extracellular space] + L-phenylalanine [cytoplasm] -> glycine [cytoplasm] + sodium(1+) [cytoplasm] + L-phenylalanine [extracellular space] | several | - | HGNC:11064 | -
Y+LAT2 Utilized transport | L-cysteine [extracellular space] + glycine [cytoplasm] + sodium(1+) [extracellular space] -> L-cysteine [cytoplasm] + glycine [extracellular space] + sodium(1+) [cytoplasm] | several | - | HGNC:11064 | -
Y+LAT2 Utilized transport | L-cysteine [cytoplasm] + glycine [extracellular space] + sodium(1+) [extracellular space] -> L-cysteine [extracellular space] + glycine [cytoplasm] + sodium(1+) [cytoplasm] | several | - | HGNC:11064 | -
Y+LAT2 Utilized transport | L-cysteine [extracellular space] + L-methionine [cytoplasm] + sodium(1+) [extracellular space] -> L-cysteine [cytoplasm] + L-methionine [extracellular space] + sodium(1+) [cytoplasm] | several | - | HGNC:11064 | -
Y+LAT2 Utilized transport | L-cysteine [cytoplasm] + L-methionine [extracellular space] + sodium(1+) [extracellular space] -> L-cysteine [extracellular space] + L-methionine [cytoplasm] + sodium(1+) [cytoplasm] | several | - | HGNC:11064 | -
Y+LAT2 Utilized transport | L-cysteine [extracellular space] + sodium(1+) [extracellular space] + L-tryptophan [cytoplasm] -> L-cysteine [cytoplasm] + sodium(1+) [cytoplasm] + L-tryptophan [extracellular space] | several | - | HGNC:11064 | -
Y+LAT2 Utilized transport | L-cysteine [cytoplasm] + sodium(1+) [extracellular space] + L-tryptophan [extracellular space] -> L-cysteine [extracellular space] + sodium(1+) [cytoplasm] + L-tryptophan [cytoplasm] | several | - | HGNC:11064 | -
Y+LAT2 Utilized transport | L-cysteine [extracellular space] + sodium(1+) [extracellular space] + L-phenylalanine [cytoplasm] -> L-cysteine [cytoplasm] + sodium(1+) [cytoplasm] + L-phenylalanine [extracellular space] | several | - | HGNC:11064 | -
Y+LAT2 Utilized transport | L-cysteine [cytoplasm] + sodium(1+) [extracellular space] + L-phenylalanine [extracellular space] -> L-cysteine [extracellular space] + sodium(1+) [cytoplasm] + L-phenylalanine [cytoplasm] | several | - | HGNC:11064 | -
Y+LAT2 Utilized transport | L-cysteine [extracellular space] + sodium(1+) [extracellular space] + L-tyrosine [cytoplasm] -> L-cysteine [cytoplasm] + sodium(1+) [cytoplasm] + L-tyrosine [extracellular space] | several | - | HGNC:11064 | -
Y+LAT2 Utilized transport | L-cysteine [cytoplasm] + sodium(1+) [extracellular space] + L-tyrosine [extracellular space] -> L-cysteine [extracellular space] + sodium(1+) [cytoplasm] + L-tyrosine [cytoplasm] | several | - | HGNC:11064 | -
Y+LAT2 Utilized transport | L-cysteine [extracellular space] + L-leucine [cytoplasm] + sodium(1+) [extracellular space] -> L-cysteine [cytoplasm] + L-leucine [extracellular space] + sodium(1+) [cytoplasm] | several | - | HGNC:11064 | -
Y+LAT2 Utilized transport | L-cysteine [cytoplasm] + L-leucine [extracellular space] + sodium(1+) [extracellular space] -> L-cysteine [extracellular space] + L-leucine [cytoplasm] + sodium(1+) [cytoplasm] | several | - | HGNC:11064 | -
Y+LAT2 Utilized transport | L-cysteine [extracellular space] + sodium(1+) [extracellular space] + L-proline [cytoplasm] -> L-cysteine [cytoplasm] + sodium(1+) [cytoplasm] + L-proline [extracellular space] | several | - | HGNC:11064 | -
Y+LAT2 Utilized transport | L-cysteine [cytoplasm] + sodium(1+) [extracellular space] + L-proline [extracellular space] -> L-cysteine [extracellular space] + sodium(1+) [cytoplasm] + L-proline [cytoplasm] | several | - | HGNC:11064 | -
Y+LAT2 Utilized transport | L-cysteine [extracellular space] + sodium(1+) [extracellular space] + L-valine [cytoplasm] -> L-cysteine [cytoplasm] + sodium(1+) [cytoplasm] + L-valine [extracellular space] | several | - | HGNC:11064 | -
Y+LAT2 Utilized transport | L-cysteine [cytoplasm] + sodium(1+) [extracellular space] + L-valine [extracellular space] -> L-cysteine [extracellular space] + sodium(1+) [cytoplasm] + L-valine [cytoplasm] | several | - | HGNC:11064 | -
Y+LAT2 Utilized transport | L-cysteine [extracellular space] + L-homoserine [cytoplasm] + sodium(1+) [extracellular space] -> L-cysteine [cytoplasm] + L-homoserine [extracellular space] + sodium(1+) [cytoplasm] | several | - | HGNC:11064 | -
Y+LAT2 Utilized transport | L-cysteine [cytoplasm] + L-homoserine [extracellular space] + sodium(1+) [extracellular space] -> L-cysteine [extracellular space] + L-homoserine [cytoplasm] + sodium(1+) [cytoplasm] | several | - | HGNC:11064 | -
Y+LAT2 Utilized transport | L-cysteine [extracellular space] + L-isoleucine [cytoplasm] + sodium(1+) [extracellular space] -> L-cysteine [cytoplasm] + L-isoleucine [extracellular space] + sodium(1+) [cytoplasm] | several | - | HGNC:11064 | -
Y+LAT2 Utilized transport | L-cysteine [cytoplasm] + L-isoleucine [extracellular space] + sodium(1+) [extracellular space] -> L-cysteine [extracellular space] + L-isoleucine [cytoplasm] + sodium(1+) [cytoplasm] | several | - | HGNC:11064 | -
Y+LAT2 Utilized transport | L-cysteine [extracellular space] + L-lysinium(1+) [cytoplasm] + sodium(1+) [extracellular space] -> L-cysteine [cytoplasm] + L-lysinium(1+) [extracellular space] + sodium(1+) [cytoplasm] | several | - | HGNC:11064 | -
L-lysine transport in via sodium symport | L-lysinium(1+) [extracellular space] + sodium(1+) [extracellular space] -> L-lysinium(1+) [cytoplasm] + sodium(1+) [cytoplasm] | several | - | HGNC:10969 or HGNC:11047 | -
Y+LAT2 Utilized transport | L-lysinium(1+) [extracellular space] + ornithine [cytoplasm] <-> L-lysinium(1+) [cytoplasm] + ornithine [extracellular space] | several | - | HGNC:11064 | -
Y+LAT2 Utilized transport | L-histidine [cytoplasm] + L-lysinium(1+) [extracellular space] <-> L-histidine [extracellular space] + L-lysinium(1+) [cytoplasm] | several | - | HGNC:11064 | -
L-histidine transport in via sodium symport | L-histidine [extracellular space] + sodium(1+) [extracellular space] -> L-histidine [cytoplasm] + sodium(1+) [cytoplasm] | several | - | HGNC:11047 or HGNC:13448 | -
Y+LAT2 Utilized transport | L-argininium(1+) [extracellular space] + L-histidine [cytoplasm] <-> L-argininium(1+) [cytoplasm] + L-histidine [extracellular space] | several | - | HGNC:11064 | -
Y+LAT2 Utilized transport | L-argininium(1+) [extracellular space] + ornithine [cytoplasm] <-> L-argininium(1+) [cytoplasm] + ornithine [extracellular space] | several | - | HGNC:11064 | -
Y+LAT2 Utilized transport | L-argininium(1+) [extracellular space] + L-citrulline [cytoplasm] <-> L-argininium(1+) [cytoplasm] + L-citrulline [extracellular space] | several | - | HGNC:11064 | -
Y+LAT2 Utilized transport | L-argininium(1+) [cytoplasm] + glycine [extracellular space] + sodium(1+) [extracellular space] -> L-argininium(1+) [extracellular space] + glycine [cytoplasm] + sodium(1+) [cytoplasm] | several | - | HGNC:11064 | -
Y+LAT2 Utilized transport | glycine [cytoplasm] + L-leucine [extracellular space] + sodium(1+) [extracellular space] -> glycine [extracellular space] + L-leucine [cytoplasm] + sodium(1+) [cytoplasm] | several | - | HGNC:11064 | -
Y+LAT2 Utilized transport | glycine [extracellular space] + sodium(1+) [extracellular space] + L-tyrosine [cytoplasm] -> glycine [cytoplasm] + sodium(1+) [cytoplasm] + L-tyrosine [extracellular space] | several | - | HGNC:11064 | -
Y+LAT2 Utilized transport | glycine [cytoplasm] + sodium(1+) [extracellular space] + L-proline [extracellular space] -> glycine [extracellular space] + sodium(1+) [cytoplasm] + L-proline [cytoplasm] | several | - | HGNC:11064 | -
Y+LAT2 Utilized transport | glycine [extracellular space] + L-leucine [cytoplasm] + sodium(1+) [extracellular space] -> glycine [cytoplasm] + L-leucine [extracellular space] + sodium(1+) [cytoplasm] | several | - | HGNC:11064 | -
Y+LAT2 Utilized transport | L-asparagine [extracellular space] + glycine [cytoplasm] + sodium(1+) [extracellular space] -> L-asparagine [cytoplasm] + glycine [extracellular space] + sodium(1+) [cytoplasm] | several | - | HGNC:11064 | -
Y+LAT2 Utilized transport | L-asparagine [cytoplasm] + glycine [extracellular space] + sodium(1+) [extracellular space] -> L-asparagine [extracellular space] + glycine [cytoplasm] + sodium(1+) [cytoplasm] | several | - | HGNC:11064 | -
L-asparagine transport in via sodium symport | L-asparagine [extracellular space] + sodium(1+) [extracellular space] -> L-asparagine [cytoplasm] + sodium(1+) [cytoplasm] | several | - | HGNC:11047 or HGNC:13447 or HGNC:13448 or (HGNC:13557 and HGNC:27960) or HGNC:14679 or (HGNC:27960 and HGNC:29437) | -
Y+LAT2 Utilized transport | L-asparagine [cytoplasm] + L-methionine [extracellular space] + sodium(1+) [extracellular space] -> L-asparagine [extracellular space] + L-methionine [cytoplasm] + sodium(1+) [cytoplasm] | several | - | HGNC:11064 | -
Y+LAT2 Utilized transport | L-asparagine [extracellular space] + L-methionine [cytoplasm] + sodium(1+) [extracellular space] -> L-asparagine [cytoplasm] + L-methionine [extracellular space] + sodium(1+) [cytoplasm] | several | - | HGNC:11064 | -
Y+LAT2 Utilized transport | L-asparagine [cytoplasm] + sodium(1+) [extracellular space] + L-tryptophan [extracellular space] -> L-asparagine [extracellular space] + sodium(1+) [cytoplasm] + L-tryptophan [cytoplasm] | several | - | HGNC:11064 | -
Y+LAT2 Utilized transport | L-asparagine [extracellular space] + sodium(1+) [extracellular space] + L-tryptophan [cytoplasm] -> L-asparagine [cytoplasm] + sodium(1+) [cytoplasm] + L-tryptophan [extracellular space] | several | - | HGNC:11064 | -
Y+LAT2 Utilized transport | L-asparagine [cytoplasm] + sodium(1+) [extracellular space] + L-phenylalanine [extracellular space] -> L-asparagine [extracellular space] + sodium(1+) [cytoplasm] + L-phenylalanine [cytoplasm] | several | - | HGNC:11064 | -
Y+LAT2 Utilized transport | L-asparagine [extracellular space] + sodium(1+) [extracellular space] + L-phenylalanine [cytoplasm] -> L-asparagine [cytoplasm] + sodium(1+) [cytoplasm] + L-phenylalanine [extracellular space] | several | - | HGNC:11064 | -
Y+LAT2 Utilized transport | L-asparagine [cytoplasm] + sodium(1+) [extracellular space] + L-tyrosine [extracellular space] -> L-asparagine [extracellular space] + sodium(1+) [cytoplasm] + L-tyrosine [cytoplasm] | several | - | HGNC:11064 | -
Y+LAT2 Utilized transport | L-asparagine [extracellular space] + sodium(1+) [extracellular space] + L-tyrosine [cytoplasm] -> L-asparagine [cytoplasm] + sodium(1+) [cytoplasm] + L-tyrosine [extracellular space] | several | - | HGNC:11064 | -
Y+LAT2 Utilized transport | L-asparagine [cytoplasm] + L-leucine [extracellular space] + sodium(1+) [extracellular space] -> L-asparagine [extracellular space] + L-leucine [cytoplasm] + sodium(1+) [cytoplasm] | several | - | HGNC:11064 | -
Y+LAT2 Utilized transport | L-asparagine [extracellular space] + L-leucine [cytoplasm] + sodium(1+) [extracellular space] -> L-asparagine [cytoplasm] + L-leucine [extracellular space] + sodium(1+) [cytoplasm] | several | - | HGNC:11064 | -
Y+LAT2 Utilized transport | L-asparagine [cytoplasm] + sodium(1+) [extracellular space] + L-proline [extracellular space] -> L-asparagine [extracellular space] + sodium(1+) [cytoplasm] + L-proline [cytoplasm] | several | - | HGNC:11064 | -
Y+LAT2 Utilized transport | L-asparagine [extracellular space] + sodium(1+) [extracellular space] + L-proline [cytoplasm] -> L-asparagine [cytoplasm] + sodium(1+) [cytoplasm] + L-proline [extracellular space] | several | - | HGNC:11064 | -
Y+LAT2 Utilized transport | L-asparagine [cytoplasm] + sodium(1+) [extracellular space] + L-valine [extracellular space] -> L-asparagine [extracellular space] + sodium(1+) [cytoplasm] + L-valine [cytoplasm] | several | - | HGNC:11064 | -